Reactions with no subsystem in an organism or community that the file does not name (part 36 of 106)
Subsystem of modelKMX_PHO (edkerk/pcSecYeastSpecies), a genome-scale metabolic model of an organism or community that the file does not name. It holds 17128 reactions and 738 genes.

7847. KLMA 80062 M9 ERADM2 sec Cue1p Ubc6p Ubc7p Doa10p complex
   KLMA_80062_M9_misf_G4 → KLMA_80062_M9_misf_G5  (endoplasmic reticulum)

7848. KLMA_80062_degradation_misfolding_c
   KLMA 80062 misfolding → KLMA 80062 subunit  (cytoplasm)

7849. r_KLMA_80062_subunit_degradation
   964 ATP + 964 H2O + KLMA 80062 subunit → 964 H+ + 964 ADP + 964 phosphate + 43 L-glycine + 56 L-serine + 59 L-glutamate + 27 L-glutamine + 50 L-aspartate + 33 L-alanine + 34 L-asparagine + 38 L-arginine + 31 L-threonine + 11 L-cysteine + 17 L-tryptophan + 20 L-methionine + 60 L-leucine + 33 L-valine + 50 L-isoleucine + 60 L-lysine + 24 L-proline + 21 L-histidine + 46 L-phenylalanine + 30 L-tyrosine  (cytoplasm)

7850. KLMA 80062 M9 cycle accumulation
   KLMA_80062_M9_misf → KLMA_80062_M9_misf2  (endoplasmic reticulum)

7851. KLMA 80062 M8 GLNG Golgi N linked glycosylation I sec Och1p complex
   GDP-alpha-D-mannose[Golgi] + KLMA 80062 M8[Golgi] → GDP[Golgi] + KLMA 80062 M8 GNG G1[Golgi]  (Golgi)

7852. KLMA 80062 M8 GLNG Golgi N linked glycosylation II sec MPOLI complex
   GDP-alpha-D-mannose[Golgi] + KLMA 80062 M8 GNG G1[Golgi] → GDP[Golgi] + KLMA 80062 M8 GNG G2[Golgi]  (Golgi)

7853. KLMA 80062 M8 GLNG Golgi N linked glycosylation III sec MPoLII complex
   7.8 GDP-alpha-D-mannose[Golgi] + KLMA 80062 M8 GNG G2[Golgi] → 7.8 GDP[Golgi] + KLMA 80062 M8 GNG G3[Golgi]  (Golgi)

7854. KLMA 80062 M8 GLNG Golgi N linked glycosylation II sec Mnn1p Mnn2p Mnn5p complex
   GDP-alpha-D-mannose[Golgi] + KLMA 80062 M8 GNG G3[Golgi] → GDP[Golgi] + KLMA 80062 M8 GNG G4[Golgi]  (Golgi)

7855. KLMA_80062_M8_GNG_G4 Mature
   KLMA 80062 M8 GNG G4[Golgi] → KLMA 80062 M8 GNG G4 mature[Golgi]  (Golgi)

7856. KLMA_80062_M8_GNG_G4_mature_GLER3_final demand
   KLMA_80062_mature → KLMA_80062_folding  (endoplasmic reticulum)

7857. KLMA 80063 OG M1 ERAD2B
   KLMA_80063_OG_M1_misf → KLMA_80063_OG_M1_misf_G1  (endoplasmic reticulum)

7858. KLMA_80063_OG_M1_ER no real function3
   KLMA_80063_OG_M1_misf_G1 → KLMA_80063_OG_M1_misf_G2  (endoplasmic reticulum)

7859. KLMA_80063_OG_M1_ER no real function4
   KLMA_80063_OG_M1_misf_G2 → KLMA_80063_OG_M1_misf_G3  (endoplasmic reticulum)

7860. KLMA 80063 OG M1 GPImisfoldII
   KLMA_80063_OG_M1_misf_G3 → KLMA_80063_OG_M1_misf_G4  (endoplasmic reticulum)

7861. KLMA 80063 OG M1 sec Cue1p Ubc6p Ubc7p Hrd1p Hrd3p Der1p complex
   KLMA_80063_OG_M1_misf_G4 → KLMA_80063_OG_M1_misf_G5  (endoplasmic reticulum)

7862. KLMA 80063 OG M1 ERADM2 sec Cue1p Ubc6p Ubc7p Doa10p complex
   KLMA_80063_OG_M1_misf_G4 → KLMA_80063_OG_M1_misf_G5  (endoplasmic reticulum)

7863. KLMA_80063_degradation_misfolding_c
   KLMA 80063 misfolding → KLMA 80063 subunit  (cytoplasm)

7864. r_KLMA_80063_subunit_degradation
   694 ATP + 694 H2O + KLMA 80063 subunit → 694 H+ + 694 ADP + 694 phosphate + 46 L-glycine + 25 L-serine + 42 L-glutamate + 15 L-glutamine + 37 L-aspartate + 31 L-alanine + 20 L-asparagine + 19 L-arginine + 35 L-threonine + 3 L-cysteine + 12 L-tryptophan + 14 L-methionine + 47 L-leucine + 17 L-valine + 33 L-isoleucine + 37 L-lysine + 33 L-proline + 13 L-histidine + 28 L-phenylalanine + 28 L-tyrosine  (cytoplasm)

7865. KLMA 80063 OG M1 cycle accumulation
   KLMA_80063_OG_M1_misf → KLMA_80063_OG_M1_misf2  (endoplasmic reticulum)

7866. KLMA 80063 OG M1 GLOG Golgi O linked manosylation I sec Kre2p ktr1p ktr3p complex
   3 GDP-alpha-D-mannose[Golgi] + KLMA 80063 OG M1[Golgi] → 3 GDP[Golgi] + KLMA 80063 OG M1 GOG G1[Golgi]  (Golgi)

7867. KLMA 80063 OG M1 GLOG Golgi O linked manosylation II sec Mnn1p complex
   2 GDP-alpha-D-mannose[Golgi] + KLMA 80063 OG M1 GOG G1[Golgi] → 2 GDP[Golgi] + KLMA 80063 OG M1 GOG G2[Golgi]  (Golgi)

7868. KLMA_80063_OG_M1_GOG_G2 Mature
   KLMA 80063 OG M1 GOG G2[Golgi] → KLMA 80063 OG M1 GOG G2 mature[Golgi]  (Golgi)

7869. KLMA_80063_OG_M1_GOG_G2_mature_GLER3_final demand
   KLMA_80063_mature → KLMA_80063_folding  (endoplasmic reticulum)

7870. KLMA 80064 M9 ERAD2B
   KLMA_80064_M9_misf → KLMA_80064_M9_misf_G1  (endoplasmic reticulum)

7871. KLMA 80064 M9 GPImisfoldII
   KLMA_80064_M9_misf_G3 → KLMA_80064_M9_misf_G4  (endoplasmic reticulum)

7872. KLMA 80064 M9 sec Cue1p Ubc6p Ubc7p Hrd1p Hrd3p Der1p complex
   KLMA_80064_M9_misf_G4 → KLMA_80064_M9_misf_G5  (endoplasmic reticulum)

7873. KLMA 80064 M9 ERADM2 sec Cue1p Ubc6p Ubc7p Doa10p complex
   KLMA_80064_M9_misf_G4 → KLMA_80064_M9_misf_G5  (endoplasmic reticulum)

7874. KLMA_80064_degradation_misfolding_c
   KLMA 80064 misfolding → KLMA 80064 subunit  (cytoplasm)

7875. r_KLMA_80064_subunit_degradation
   946 ATP + 946 H2O + KLMA 80064 subunit → 946 H+ + 946 ADP + 946 phosphate + 41 L-glycine + 50 L-serine + 68 L-glutamate + 30 L-glutamine + 42 L-aspartate + 36 L-alanine + 39 L-asparagine + 32 L-arginine + 30 L-threonine + 12 L-cysteine + 15 L-tryptophan + 17 L-methionine + 59 L-leucine + 37 L-valine + 47 L-isoleucine + 59 L-lysine + 26 L-proline + 18 L-histidine + 47 L-phenylalanine + 24 L-tyrosine  (cytoplasm)

7876. KLMA 80064 M9 cycle accumulation
   KLMA_80064_M9_misf → KLMA_80064_M9_misf2  (endoplasmic reticulum)

7877. KLMA 80064 M8 GLNG Golgi N linked glycosylation I sec Och1p complex
   GDP-alpha-D-mannose[Golgi] + KLMA 80064 M8[Golgi] → GDP[Golgi] + KLMA 80064 M8 GNG G1[Golgi]  (Golgi)

7878. KLMA 80064 M8 GLNG Golgi N linked glycosylation II sec MPOLI complex
   GDP-alpha-D-mannose[Golgi] + KLMA 80064 M8 GNG G1[Golgi] → GDP[Golgi] + KLMA 80064 M8 GNG G2[Golgi]  (Golgi)

7879. KLMA 80064 M8 GLNG Golgi N linked glycosylation III sec MPoLII complex
   7.8 GDP-alpha-D-mannose[Golgi] + KLMA 80064 M8 GNG G2[Golgi] → 7.8 GDP[Golgi] + KLMA 80064 M8 GNG G3[Golgi]  (Golgi)

7880. KLMA 80064 M8 GLNG Golgi N linked glycosylation II sec Mnn1p Mnn2p Mnn5p complex
   GDP-alpha-D-mannose[Golgi] + KLMA 80064 M8 GNG G3[Golgi] → GDP[Golgi] + KLMA 80064 M8 GNG G4[Golgi]  (Golgi)

7881. KLMA_80064_M8_GNG_G4 Mature
   KLMA 80064 M8 GNG G4[Golgi] → KLMA 80064 M8 GNG G4 mature[Golgi]  (Golgi)

7882. KLMA_80064_M8_GNG_G4_mature_GLER3_final demand
   KLMA_80064_mature → KLMA_80064_folding  (endoplasmic reticulum)

7883. KLMA_80068_ERAD2B
   KLMA_80068_misf → KLMA_80068_misf_G1  (endoplasmic reticulum)

7884. KLMA_80068_ER no real function3
   KLMA_80068_misf_G1 → KLMA_80068_misf_G2  (endoplasmic reticulum)

7885. KLMA_80068_ER no real function4
   KLMA_80068_misf_G2 → KLMA_80068_misf_G3  (endoplasmic reticulum)

7886. KLMA 80068 GPImisfoldII
   KLMA_80068_misf_G3 → KLMA_80068_misf_G4  (endoplasmic reticulum)

7887. KLMA_80068_Survaliancecplx formation of misfoled protein_Yos9p_Hrd3p_Hrd1p_Usa1p_Der1p
   KLMA_80068_misf_G4 → KLMA_80068_misf_G5  (endoplasmic reticulum)

7888. KLMA 80068 ERAD sec Dsk2p Rad23p Uba1p complex
   KLMA 80068 misf G6 → KLMA 80068 misfolding  (cytoplasm)

7889. KLMA_80068_degradation_misfolding_c
   KLMA 80068 misfolding → KLMA 80068 subunit  (cytoplasm)

7890. r_KLMA_80068_subunit_degradation
   408 ATP + 408 H2O + KLMA 80068 subunit → 408 H+ + 408 ADP + 408 phosphate + 26 L-glycine + 32 L-serine + 10 L-glutamate + 11 L-glutamine + 10 L-aspartate + 22 L-alanine + 7 L-asparagine + 15 L-arginine + 21 L-threonine + 4 L-cysteine + 8 L-tryptophan + 9 L-methionine + 24 L-leucine + 25 L-valine + 15 L-isoleucine + 21 L-lysine + 13 L-proline + 4 L-histidine + 23 L-phenylalanine + 15 L-tyrosine  (cytoplasm)

7891. KLMA_80068_cycle_accumulation
   KLMA_80068_misf → KLMA_80068_misf2  (endoplasmic reticulum)

7892. KLMA_80068 Mature
   KLMA_80068[Golgi] → KLMA 80068 mature[Golgi]  (Golgi)

7893. KLMA 80071 OG M1 M9 ERAD2B
   KLMA_80071_OG_M1_M9_misf → KLMA_80071_OG_M1_M9_misf_G1  (endoplasmic reticulum)

7894. KLMA 80071 OG M1 M9 GPImisfoldII
   KLMA_80071_OG_M1_M9_misf_G3 → KLMA_80071_OG_M1_M9_misf_G4  (endoplasmic reticulum)

7895. KLMA_80071_OG_M1_M9_Survaliancecplx formation of misfoled protein_Yos9p_Hrd3p_Hrd1p_Usa1p_Der1p
   KLMA_80071_OG_M1_M9_misf_G4 → KLMA_80071_OG_M1_M9_misf_G5  (endoplasmic reticulum)

7896. KLMA_80071_degradation_misfolding_c
   KLMA 80071 misfolding → KLMA 80071 subunit  (cytoplasm)

7897. r_KLMA_80071_subunit_degradation
   737 ATP + 737 H2O + KLMA 80071 subunit → 737 H+ + 737 ADP + 737 phosphate + 53 L-glycine + 44 L-serine + 29 L-glutamate + 14 L-glutamine + 24 L-aspartate + 45 L-alanine + 21 L-asparagine + 20 L-arginine + 30 L-threonine + 13 L-cysteine + 16 L-tryptophan + 18 L-methionine + 58 L-leucine + 25 L-valine + 44 L-isoleucine + 20 L-lysine + 22 L-proline + 6 L-histidine + 32 L-phenylalanine + 34 L-tyrosine  (cytoplasm)

7898. KLMA 80071 OG M1 M9 cycle accumulation
   KLMA_80071_OG_M1_M9_misf → KLMA_80071_OG_M1_M9_misf2  (endoplasmic reticulum)

7899. KLMA 80071 OG M1 M8 GLNG Golgi N linked glycosylation I sec Och1p complex
   5 GDP-alpha-D-mannose[Golgi] + KLMA 80071 OG M1 M8[Golgi] → 5 GDP[Golgi] + KLMA 80071 OG M1 M8 GNG G1[Golgi]  (Golgi)

7900. KLMA 80071 OG M1 M8 GLNG Golgi N linked glycosylation II sec MPOLI complex
   5 GDP-alpha-D-mannose[Golgi] + KLMA 80071 OG M1 M8 GNG G1[Golgi] → 5 GDP[Golgi] + KLMA 80071 OG M1 M8 GNG G2[Golgi]  (Golgi)

7901. KLMA 80071 OG M1 M8 GLNG Golgi N linked glycosylation III sec MPoLII complex
   39 GDP-alpha-D-mannose[Golgi] + KLMA 80071 OG M1 M8 GNG G2[Golgi] → 39 GDP[Golgi] + KLMA 80071 OG M1 M8 GNG G3[Golgi]  (Golgi)

7902. KLMA 80071 OG M1 M8 GLNG Golgi N linked glycosylation II sec Mnn1p Mnn2p Mnn5p complex
   5 GDP-alpha-D-mannose[Golgi] + KLMA 80071 OG M1 M8 GNG G3[Golgi] → 5 GDP[Golgi] + KLMA 80071 OG M1 M8 GNG G4[Golgi]  (Golgi)

7903. KLMA 80071 OG M1 M8 GNG G4 GLOG Golgi O linked manosylation I sec Kre2p ktr1p ktr3p complex
   6 GDP-alpha-D-mannose[Golgi] + KLMA 80071 OG M1 M8 GNG G4[Golgi] → 6 GDP[Golgi] + KLMA 80071 OG M1 M8 GNG G4 GOG G1[Golgi]  (Golgi)

7904. KLMA 80071 OG M1 M8 GNG G4 GLOG Golgi O linked manosylation II sec Mnn1p complex
   4 GDP-alpha-D-mannose[Golgi] + KLMA 80071 OG M1 M8 GNG G4 GOG G1[Golgi] → 4 GDP[Golgi] + KLMA 80071 OG M1 M8 GNG G4 GOG G2[Golgi]  (Golgi)

7905. KLMA_80071_OG_M1_M8_GNG_G4_GOG_G2 Mature
   KLMA 80071 OG M1 M8 GNG G4 GOG G2[Golgi] → KLMA 80071 OG M1 M8 GNG G4 GOG G2 mature[Golgi]  (Golgi)

7906. KLMA 80074 M9 ERAD2B
   KLMA_80074_M9_misf → KLMA_80074_M9_misf_G1  (endoplasmic reticulum)

7907. KLMA 80074 M9 GPImisfoldII
   KLMA_80074_M9_misf_G3 → KLMA_80074_M9_misf_G4  (endoplasmic reticulum)

7908. KLMA_80074_M9_Survaliancecplx formation of misfoled protein_Yos9p_Hrd3p_Hrd1p_Usa1p_Der1p
   KLMA_80074_M9_misf_G4 → KLMA_80074_M9_misf_G5  (endoplasmic reticulum)

7909. KLMA_80074_degradation_misfolding_c
   KLMA 80074 misfolding → KLMA 80074 subunit  (cytoplasm)

7910. r_KLMA_80074_subunit_degradation
   642 ATP + 642 H2O + KLMA 80074 subunit → 642 H+ + 642 ADP + 642 phosphate + 32 L-glycine + 37 L-serine + 23 L-glutamate + 22 L-glutamine + 11 L-aspartate + 26 L-alanine + 17 L-asparagine + 18 L-arginine + 39 L-threonine + 16 L-cysteine + 7 L-tryptophan + 15 L-methionine + 57 L-leucine + 27 L-valine + 46 L-isoleucine + 23 L-lysine + 14 L-proline + 8 L-histidine + 31 L-phenylalanine + 26 L-tyrosine  (cytoplasm)

7911. KLMA 80074 M9 cycle accumulation
   KLMA_80074_M9_misf → KLMA_80074_M9_misf2  (endoplasmic reticulum)

7912. KLMA 80074 M8 GLNG Golgi N linked glycosylation I sec Och1p complex
   3 GDP-alpha-D-mannose[Golgi] + KLMA 80074 M8[Golgi] → 3 GDP[Golgi] + KLMA 80074 M8 GNG G1[Golgi]  (Golgi)

7913. KLMA 80074 M8 GLNG Golgi N linked glycosylation II sec MPOLI complex
   3 GDP-alpha-D-mannose[Golgi] + KLMA 80074 M8 GNG G1[Golgi] → 3 GDP[Golgi] + KLMA 80074 M8 GNG G2[Golgi]  (Golgi)

7914. KLMA 80074 M8 GLNG Golgi N linked glycosylation III sec MPoLII complex
   23.4 GDP-alpha-D-mannose[Golgi] + KLMA 80074 M8 GNG G2[Golgi] → 23.4 GDP[Golgi] + KLMA 80074 M8 GNG G3[Golgi]  (Golgi)

7915. KLMA 80074 M8 GLNG Golgi N linked glycosylation II sec Mnn1p Mnn2p Mnn5p complex
   3 GDP-alpha-D-mannose[Golgi] + KLMA 80074 M8 GNG G3[Golgi] → 3 GDP[Golgi] + KLMA 80074 M8 GNG G4[Golgi]  (Golgi)

7916. KLMA_80074_M8_GNG_G4 Mature
   KLMA 80074 M8 GNG G4[Golgi] → KLMA 80074 M8 GNG G4 mature[Golgi]  (Golgi)

7917. KLMA_80101_ERAD2B
   KLMA_80101_misf → KLMA_80101_misf_G1  (endoplasmic reticulum)

7918. KLMA_80101_ER no real function3
   KLMA_80101_misf_G1 → KLMA_80101_misf_G2  (endoplasmic reticulum)

7919. KLMA_80101_ER no real function4
   KLMA_80101_misf_G2 → KLMA_80101_misf_G3  (endoplasmic reticulum)

7920. KLMA 80101 GPImisfoldII
   KLMA_80101_misf_G3 → KLMA_80101_misf_G4  (endoplasmic reticulum)

7921. KLMA_80101_Survaliancecplx formation of misfoled protein_Yos9p_Hrd3p_Hrd1p_Usa1p_Der1p
   KLMA_80101_misf_G4 → KLMA_80101_misf_G5  (endoplasmic reticulum)

7922. KLMA 80101 ERAD sec Dsk2p Rad23p Uba1p complex
   KLMA 80101 misf G6 → KLMA 80101 misfolding  (cytoplasm)

7923. KLMA_80101_degradation_misfolding_c
   KLMA 80101 misfolding → KLMA 80101 subunit  (cytoplasm)

7924. r_KLMA_80101_subunit_degradation
   742 ATP + 742 H2O + KLMA 80101 subunit → 742 H+ + 742 ADP + 742 phosphate + 51 L-glycine + 51 L-serine + 32 L-glutamate + 16 L-glutamine + 15 L-aspartate + 41 L-alanine + 17 L-asparagine + 29 L-arginine + 29 L-threonine + 3 L-cysteine + 6 L-tryptophan + 27 L-methionine + 63 L-leucine + 42 L-valine + 44 L-isoleucine + 26 L-lysine + 13 L-proline + 10 L-histidine + 34 L-phenylalanine + 23 L-tyrosine  (cytoplasm)

7925. KLMA_80101_cycle_accumulation
   KLMA_80101_misf → KLMA_80101_misf2  (endoplasmic reticulum)

7926. KLMA_80101 Mature
   KLMA_80101[Golgi] → KLMA 80101 mature[Golgi]  (Golgi)

7927. KLMA 80106 M9 ERAD2B
   KLMA_80106_M9_misf → KLMA_80106_M9_misf_G1  (endoplasmic reticulum)

7928. KLMA 80106 M9 GPImisfoldII
   KLMA_80106_M9_misf_G3 → KLMA_80106_M9_misf_G4  (endoplasmic reticulum)

7929. KLMA_80106_M9_Survaliancecplx formation of misfoled protein_Yos9p_Hrd3p_Hrd1p_Usa1p_Der1p
   KLMA_80106_M9_misf_G4 → KLMA_80106_M9_misf_G5  (endoplasmic reticulum)

7930. KLMA_80106_degradation_misfolding_c
   KLMA 80106 misfolding → KLMA 80106 subunit  (cytoplasm)

7931. r_KLMA_80106_subunit_degradation
   354 ATP + 354 H2O + KLMA 80106 subunit → 354 H+ + 354 ADP + 354 phosphate + 17 L-glycine + 27 L-serine + 7 L-glutamate + 8 L-glutamine + 8 L-aspartate + 22 L-alanine + 11 L-asparagine + 16 L-arginine + 28 L-threonine + L-cysteine + 4 L-tryptophan + 9 L-methionine + 30 L-leucine + 9 L-valine + 21 L-isoleucine + 15 L-lysine + 10 L-proline + 4 L-histidine + 14 L-phenylalanine + 13 L-tyrosine  (cytoplasm)

7932. KLMA 80106 M9 cycle accumulation
   KLMA_80106_M9_misf → KLMA_80106_M9_misf2  (endoplasmic reticulum)

7933. KLMA 80106 M8 GLNG Golgi N linked glycosylation I sec Och1p complex
   2 GDP-alpha-D-mannose[Golgi] + KLMA 80106 M8[Golgi] → 2 GDP[Golgi] + KLMA 80106 M8 GNG G1[Golgi]  (Golgi)

7934. KLMA 80106 M8 GLNG Golgi N linked glycosylation II sec MPOLI complex
   2 GDP-alpha-D-mannose[Golgi] + KLMA 80106 M8 GNG G1[Golgi] → 2 GDP[Golgi] + KLMA 80106 M8 GNG G2[Golgi]  (Golgi)

7935. KLMA 80106 M8 GLNG Golgi N linked glycosylation III sec MPoLII complex
   15.6 GDP-alpha-D-mannose[Golgi] + KLMA 80106 M8 GNG G2[Golgi] → 15.6 GDP[Golgi] + KLMA 80106 M8 GNG G3[Golgi]  (Golgi)

7936. KLMA 80106 M8 GLNG Golgi N linked glycosylation II sec Mnn1p Mnn2p Mnn5p complex
   2 GDP-alpha-D-mannose[Golgi] + KLMA 80106 M8 GNG G3[Golgi] → 2 GDP[Golgi] + KLMA 80106 M8 GNG G4[Golgi]  (Golgi)

7937. KLMA_80106_M8_GNG_G4 Mature
   KLMA 80106 M8 GNG G4[Golgi] → KLMA 80106 M8 GNG G4 mature[Golgi]  (Golgi)

7938. KLMA 80122 GPI G6 OG M1 M9 ERAD2B
   KLMA_80122_GPI_G6_OG_M1_M9_misf → KLMA_80122_GPI_G6_OG_M1_M9_misf_G1  (endoplasmic reticulum)

7939. KLMA_80122_GPI_G6_OG_M1_M9_Survaliancecplx formation of misfoled protein_Yos9p_Hrd3p_Hrd1p_Usa1p_Der1p
   KLMA_80122_GPI_G6_OG_M1_M9_misf_G4 → KLMA_80122_GPI_G6_OG_M1_M9_misf_G5  (endoplasmic reticulum)

7940. KLMA_80122_degradation_misfolding_c
   KLMA 80122 misfolding → KLMA 80122 subunit  (cytoplasm)

7941. r_KLMA_80122_subunit_degradation
   478 ATP + 478 H2O + KLMA 80122 subunit → 478 H+ + 478 ADP + 478 phosphate + 30 L-glycine + 30 L-serine + 17 L-glutamate + 7 L-glutamine + 14 L-aspartate + 21 L-alanine + 19 L-asparagine + 13 L-arginine + 35 L-threonine + 3 L-cysteine + 7 L-tryptophan + 9 L-methionine + 49 L-leucine + 24 L-valine + 29 L-isoleucine + 8 L-lysine + 10 L-proline + 6 L-histidine + 24 L-phenylalanine + 14 L-tyrosine  (cytoplasm)

7942. KLMA 80122 GPI G6 OG M1 M9 cycle accumulation
   KLMA_80122_GPI_G6_OG_M1_M9_misf → KLMA_80122_GPI_G6_OG_M1_M9_misf2  (endoplasmic reticulum)

7943. KLMA 80122 GPI G6 OG M1 M8 GLNG Golgi N linked glycosylation I sec Och1p complex
   GDP-alpha-D-mannose[Golgi] + KLMA 80122 GPI G6 OG M1 M8[Golgi] → GDP[Golgi] + KLMA 80122 GPI G6 OG M1 M8 GNG G1[Golgi]  (Golgi)

7944. KLMA 80122 GPI G6 OG M1 M8 GLNG Golgi N linked glycosylation II sec MPOLI complex
   GDP-alpha-D-mannose[Golgi] + KLMA 80122 GPI G6 OG M1 M8 GNG G1[Golgi] → GDP[Golgi] + KLMA 80122 GPI G6 OG M1 M8 GNG G2[Golgi]  (Golgi)

7945. KLMA 80122 GPI G6 OG M1 M8 GLNG Golgi N linked glycosylation III sec MPoLII complex
   7.8 GDP-alpha-D-mannose[Golgi] + KLMA 80122 GPI G6 OG M1 M8 GNG G2[Golgi] → 7.8 GDP[Golgi] + KLMA 80122 GPI G6 OG M1 M8 GNG G3[Golgi]  (Golgi)

7946. KLMA 80122 GPI G6 OG M1 M8 GLNG Golgi N linked glycosylation II sec Mnn1p Mnn2p Mnn5p complex
   GDP-alpha-D-mannose[Golgi] + KLMA 80122 GPI G6 OG M1 M8 GNG G3[Golgi] → GDP[Golgi] + KLMA 80122 GPI G6 OG M1 M8 GNG G4[Golgi]  (Golgi)

7947. KLMA 80122 GPI G6 OG M1 M8 GNG G4 GLOG Golgi O linked manosylation I sec Kre2p ktr1p ktr3p complex
   3 GDP-alpha-D-mannose[Golgi] + KLMA 80122 GPI G6 OG M1 M8 GNG G4[Golgi] → 3 GDP[Golgi] + KLMA 80122 GPI G6 OG M1 M8 GNG G4 GOG G1[Golgi]  (Golgi)

7948. KLMA 80122 GPI G6 OG M1 M8 GNG G4 GLOG Golgi O linked manosylation II sec Mnn1p complex
   2 GDP-alpha-D-mannose[Golgi] + KLMA 80122 GPI G6 OG M1 M8 GNG G4 GOG G1[Golgi] → 2 GDP[Golgi] + KLMA 80122 GPI G6 OG M1 M8 GNG G4 GOG G2[Golgi]  (Golgi)

7949. KLMA_80122_GPI_G6_OG_M1_M8_GNG_G4_GOG_G2 Mature
   KLMA 80122 GPI G6 OG M1 M8 GNG G4 GOG G2[Golgi] → KLMA 80122 GPI G6 OG M1 M8 GNG G4 GOG G2 mature[Golgi]  (Golgi)

7950. KLMA 80123 M9 ERAD2B
   KLMA_80123_M9_misf → KLMA_80123_M9_misf_G1  (endoplasmic reticulum)

7951. KLMA 80123 M9 GPImisfoldII
   KLMA_80123_M9_misf_G3 → KLMA_80123_M9_misf_G4  (endoplasmic reticulum)

7952. KLMA_80123_M9_Survaliancecplx formation of misfoled protein_Yos9p_Hrd3p_Hrd1p_Usa1p_Der1p
   KLMA_80123_M9_misf_G4 → KLMA_80123_M9_misf_G5  (endoplasmic reticulum)

7953. KLMA_80123_degradation_misfolding_c
   KLMA 80123 misfolding → KLMA 80123 subunit  (cytoplasm)

7954. r_KLMA_80123_subunit_degradation
   503 ATP + 503 H2O + KLMA 80123 subunit → 503 H+ + 503 ADP + 503 phosphate + 20 L-glycine + 35 L-serine + 23 L-glutamate + 11 L-glutamine + 22 L-aspartate + 16 L-alanine + 8 L-asparagine + 23 L-arginine + 21 L-threonine + 9 L-cysteine + 9 L-tryptophan + 13 L-methionine + 37 L-leucine + 38 L-valine + 25 L-isoleucine + 19 L-lysine + 4 L-proline + 8 L-histidine + 23 L-phenylalanine + 24 L-tyrosine  (cytoplasm)

7955. KLMA 80123 M9 cycle accumulation
   KLMA_80123_M9_misf → KLMA_80123_M9_misf2  (endoplasmic reticulum)

7956. KLMA 80123 M8 GLNG Golgi N linked glycosylation I sec Och1p complex
   GDP-alpha-D-mannose[Golgi] + KLMA 80123 M8[Golgi] → GDP[Golgi] + KLMA 80123 M8 GNG G1[Golgi]  (Golgi)

7957. KLMA 80123 M8 GLNG Golgi N linked glycosylation II sec MPOLI complex
   GDP-alpha-D-mannose[Golgi] + KLMA 80123 M8 GNG G1[Golgi] → GDP[Golgi] + KLMA 80123 M8 GNG G2[Golgi]  (Golgi)

7958. KLMA 80123 M8 GLNG Golgi N linked glycosylation III sec MPoLII complex
   7.8 GDP-alpha-D-mannose[Golgi] + KLMA 80123 M8 GNG G2[Golgi] → 7.8 GDP[Golgi] + KLMA 80123 M8 GNG G3[Golgi]  (Golgi)

7959. KLMA 80123 M8 GLNG Golgi N linked glycosylation II sec Mnn1p Mnn2p Mnn5p complex
   GDP-alpha-D-mannose[Golgi] + KLMA 80123 M8 GNG G3[Golgi] → GDP[Golgi] + KLMA 80123 M8 GNG G4[Golgi]  (Golgi)

7960. KLMA_80123_M8_GNG_G4 Mature
   KLMA 80123 M8 GNG G4[Golgi] → KLMA 80123 M8 GNG G4 mature[Golgi]  (Golgi)

7961. KLMA_80130 folding into m
   KLMA 80130 peptide → KLMA 80130 folding  (mitochondrion)

7962. KLMA_80130 Misfolding
   KLMA 80130 folding → KLMA 80130 misfolding  (mitochondrion)

7963. KLMA_80130 Misfolding
   KLMA 80130 misfolding → KLMA 80130 subunit  (mitochondrion)

7964. KLMA_80139 folding into m
   KLMA 80139 peptide → KLMA 80139 folding  (mitochondrion)

7965. KLMA_80139 Misfolding
   KLMA 80139 folding → KLMA 80139 misfolding  (mitochondrion)

7966. KLMA_80139 Misfolding
   KLMA 80139 misfolding → KLMA 80139 subunit  (mitochondrion)

7967. KLMA 80151 M9 ERAD2B
   KLMA_80151_M9_misf → KLMA_80151_M9_misf_G1  (endoplasmic reticulum)

7968. KLMA 80151 M9 GPImisfoldII
   KLMA_80151_M9_misf_G3 → KLMA_80151_M9_misf_G4  (endoplasmic reticulum)

7969. KLMA_80151_M9_Survaliancecplx formation of misfoled protein_Yos9p_Hrd3p_Hrd1p_Usa1p_Der1p
   KLMA_80151_M9_misf_G4 → KLMA_80151_M9_misf_G5  (endoplasmic reticulum)

7970. KLMA_80151_degradation_misfolding_c
   KLMA 80151 misfolding → KLMA 80151 subunit  (cytoplasm)

7971. r_KLMA_80151_subunit_degradation
   705 ATP + 705 H2O + KLMA 80151 subunit → 705 H+ + 705 ADP + 705 phosphate + 26 L-glycine + 48 L-serine + 28 L-glutamate + 9 L-glutamine + 31 L-aspartate + 29 L-alanine + 34 L-asparagine + 27 L-arginine + 26 L-threonine + 7 L-cysteine + 12 L-tryptophan + 9 L-methionine + 49 L-leucine + 28 L-valine + 47 L-isoleucine + 47 L-lysine + 22 L-proline + 8 L-histidine + 33 L-phenylalanine + 24 L-tyrosine  (cytoplasm)

7972. KLMA 80151 M9 cycle accumulation
   KLMA_80151_M9_misf → KLMA_80151_M9_misf2  (endoplasmic reticulum)

7973. KLMA 80151 M8 GLNG Golgi N linked glycosylation I sec Och1p complex
   3 GDP-alpha-D-mannose[Golgi] + KLMA 80151 M8[Golgi] → 3 GDP[Golgi] + KLMA 80151 M8 GNG G1[Golgi]  (Golgi)

7974. KLMA 80151 M8 GLNG Golgi N linked glycosylation II sec MPOLI complex
   3 GDP-alpha-D-mannose[Golgi] + KLMA 80151 M8 GNG G1[Golgi] → 3 GDP[Golgi] + KLMA 80151 M8 GNG G2[Golgi]  (Golgi)

7975. KLMA 80151 M8 GLNG Golgi N linked glycosylation III sec MPoLII complex
   23.4 GDP-alpha-D-mannose[Golgi] + KLMA 80151 M8 GNG G2[Golgi] → 23.4 GDP[Golgi] + KLMA 80151 M8 GNG G3[Golgi]  (Golgi)

7976. KLMA 80151 M8 GLNG Golgi N linked glycosylation II sec Mnn1p Mnn2p Mnn5p complex
   3 GDP-alpha-D-mannose[Golgi] + KLMA 80151 M8 GNG G3[Golgi] → 3 GDP[Golgi] + KLMA 80151 M8 GNG G4[Golgi]  (Golgi)

7977. KLMA_80151_M8_GNG_G4 Mature
   KLMA 80151 M8 GNG G4[Golgi] → KLMA 80151 M8 GNG G4 mature[Golgi]  (Golgi)

7978. KLMA_80159 folding into m
   KLMA 80159 peptide → KLMA 80159 folding  (mitochondrion)

7979. KLMA_80159 Misfolding
   KLMA 80159 folding → KLMA 80159 misfolding  (mitochondrion)

7980. KLMA_80159 Misfolding
   KLMA 80159 misfolding → KLMA 80159 subunit  (mitochondrion)

7981. KLMA_80174_ERAD2B
   KLMA_80174_misf → KLMA_80174_misf_G1  (endoplasmic reticulum)

7982. KLMA_80174_ER no real function3
   KLMA_80174_misf_G1 → KLMA_80174_misf_G2  (endoplasmic reticulum)

7983. KLMA_80174_ER no real function4
   KLMA_80174_misf_G2 → KLMA_80174_misf_G3  (endoplasmic reticulum)

7984. KLMA 80174 GPImisfoldII
   KLMA_80174_misf_G3 → KLMA_80174_misf_G4  (endoplasmic reticulum)

7985. KLMA_80174_Survaliancecplx formation of misfoled protein_Yos9p_Hrd3p_Hrd1p_Usa1p_Der1p
   KLMA_80174_misf_G4 → KLMA_80174_misf_G5  (endoplasmic reticulum)

7986. KLMA 80174 ERAD sec Dsk2p Rad23p Uba1p complex
   KLMA 80174 misf G6 → KLMA 80174 misfolding  (cytoplasm)

7987. KLMA_80174_degradation_misfolding_c
   KLMA 80174 misfolding → KLMA 80174 subunit  (cytoplasm)

7988. r_KLMA_80174_subunit_degradation
   712 ATP + 712 H2O + KLMA 80174 subunit → 712 H+ + 712 ADP + 712 phosphate + 45 L-glycine + 48 L-serine + 20 L-glutamate + 15 L-glutamine + 22 L-aspartate + 44 L-alanine + 17 L-asparagine + 21 L-arginine + 31 L-threonine + 12 L-cysteine + 8 L-tryptophan + 20 L-methionine + 55 L-leucine + 39 L-valine + 44 L-isoleucine + 30 L-lysine + 19 L-proline + L-histidine + 34 L-phenylalanine + 24 L-tyrosine  (cytoplasm)

7989. KLMA_80174_cycle_accumulation
   KLMA_80174_misf → KLMA_80174_misf2  (endoplasmic reticulum)

7990. KLMA_80174 Mature
   KLMA_80174[Golgi] → KLMA 80174 mature[Golgi]  (Golgi)

7991. KLMA_80179_ERAD2B
   KLMA_80179_misf → KLMA_80179_misf_G1  (endoplasmic reticulum)

7992. KLMA_80179_ER no real function3
   KLMA_80179_misf_G1 → KLMA_80179_misf_G2  (endoplasmic reticulum)

7993. KLMA_80179_ER no real function4
   KLMA_80179_misf_G2 → KLMA_80179_misf_G3  (endoplasmic reticulum)

7994. KLMA 80179 GPImisfoldII
   KLMA_80179_misf_G3 → KLMA_80179_misf_G4  (endoplasmic reticulum)

7995. KLMA_80179_Survaliancecplx formation of misfoled protein_Yos9p_Hrd3p_Hrd1p_Usa1p_Der1p
   KLMA_80179_misf_G4 → KLMA_80179_misf_G5  (endoplasmic reticulum)

7996. KLMA 80179 ERAD sec Dsk2p Rad23p Uba1p complex
   KLMA 80179 misf G6 → KLMA 80179 misfolding  (cytoplasm)

7997. KLMA_80179_degradation_misfolding_c
   KLMA 80179 misfolding → KLMA 80179 subunit  (cytoplasm)

7998. r_KLMA_80179_subunit_degradation
   666 ATP + 666 H2O + KLMA 80179 subunit → 666 H+ + 666 ADP + 666 phosphate + 44 L-glycine + 55 L-serine + 21 L-glutamate + 7 L-glutamine + 19 L-aspartate + 25 L-alanine + 18 L-asparagine + 14 L-arginine + 33 L-threonine + 15 L-cysteine + 6 L-tryptophan + 14 L-methionine + 54 L-leucine + 38 L-valine + 42 L-isoleucine + 28 L-lysine + 16 L-proline + 4 L-histidine + 39 L-phenylalanine + 22 L-tyrosine  (cytoplasm)

7999. KLMA_80179_cycle_accumulation
   KLMA_80179_misf → KLMA_80179_misf2  (endoplasmic reticulum)

8000. KLMA_80179 Mature
   KLMA_80179[Golgi] → KLMA 80179 mature[Golgi]  (Golgi)

8001. KLMA_80185_ERAD2B
   KLMA_80185_misf → KLMA_80185_misf_G1  (endoplasmic reticulum)

8002. KLMA_80185_ER no real function3
   KLMA_80185_misf_G1 → KLMA_80185_misf_G2  (endoplasmic reticulum)

8003. KLMA_80185_ER no real function4
   KLMA_80185_misf_G2 → KLMA_80185_misf_G3  (endoplasmic reticulum)

8004. KLMA 80185 GPImisfoldII
   KLMA_80185_misf_G3 → KLMA_80185_misf_G4  (endoplasmic reticulum)

8005. KLMA_80185_Survaliancecplx formation of misfoled protein_Yos9p_Hrd3p_Hrd1p_Usa1p_Der1p
   KLMA_80185_misf_G4 → KLMA_80185_misf_G5  (endoplasmic reticulum)

8006. KLMA 80185 ERAD sec Dsk2p Rad23p Uba1p complex
   KLMA 80185 misf G6 → KLMA 80185 misfolding  (cytoplasm)

8007. KLMA_80185_degradation_misfolding_c
   KLMA 80185 misfolding → KLMA 80185 subunit  (cytoplasm)

8008. r_KLMA_80185_subunit_degradation
   378 ATP + 378 H2O + KLMA 80185 subunit → 378 H+ + 378 ADP + 378 phosphate + 23 L-glycine + 28 L-serine + 15 L-glutamate + 11 L-glutamine + 28 L-aspartate + 28 L-alanine + 17 L-asparagine + 4 L-arginine + 20 L-threonine + 4 L-cysteine + 10 L-tryptophan + 5 L-methionine + 19 L-leucine + 16 L-valine + 11 L-isoleucine + 17 L-lysine + 7 L-proline + 2 L-histidine + 16 L-phenylalanine + 11 L-tyrosine  (cytoplasm)

8009. KLMA_80185_cycle_accumulation
   KLMA_80185_misf → KLMA_80185_misf2  (endoplasmic reticulum)

8010. KLMA_80185 Mature
   KLMA_80185[Golgi] → KLMA 80185 mature[Golgi]  (Golgi)

8011. KLMA 80197 M9 ERAD2B
   KLMA_80197_M9_misf → KLMA_80197_M9_misf_G1  (endoplasmic reticulum)

8012. KLMA 80197 M9 GPImisfoldII
   KLMA_80197_M9_misf_G3 → KLMA_80197_M9_misf_G4  (endoplasmic reticulum)

8013. KLMA_80197_M9_Survaliancecplx formation of misfoled protein_Yos9p_Hrd3p_Hrd1p_Usa1p_Der1p
   KLMA_80197_M9_misf_G4 → KLMA_80197_M9_misf_G5  (endoplasmic reticulum)

8014. KLMA_80197_degradation_misfolding_c
   KLMA 80197 misfolding → KLMA 80197 subunit  (cytoplasm)

8015. r_KLMA_80197_subunit_degradation
   2280 ATP + 2280 H2O + KLMA 80197 subunit → 2280 H+ + 2280 ADP + 2280 phosphate + 86 L-glycine + 148 L-serine + 88 L-glutamate + 67 L-glutamine + 73 L-aspartate + 81 L-alanine + 78 L-asparagine + 89 L-arginine + 103 L-threonine + 31 L-cysteine + 34 L-tryptophan + 34 L-methionine + 189 L-leucine + 85 L-valine + 156 L-isoleucine + 92 L-lysine + 73 L-proline + 35 L-histidine + 137 L-phenylalanine + 76 L-tyrosine  (cytoplasm)

8016. KLMA 80197 M9 cycle accumulation
   KLMA_80197_M9_misf → KLMA_80197_M9_misf2  (endoplasmic reticulum)

8017. KLMA 80197 M8 GLNG Golgi N linked glycosylation I sec Och1p complex
   9 GDP-alpha-D-mannose[Golgi] + KLMA 80197 M8[Golgi] → 9 GDP[Golgi] + KLMA 80197 M8 GNG G1[Golgi]  (Golgi)

8018. KLMA 80197 M8 GLNG Golgi N linked glycosylation II sec MPOLI complex
   9 GDP-alpha-D-mannose[Golgi] + KLMA 80197 M8 GNG G1[Golgi] → 9 GDP[Golgi] + KLMA 80197 M8 GNG G2[Golgi]  (Golgi)

8019. KLMA 80197 M8 GLNG Golgi N linked glycosylation III sec MPoLII complex
   70.2 GDP-alpha-D-mannose[Golgi] + KLMA 80197 M8 GNG G2[Golgi] → 70.2 GDP[Golgi] + KLMA 80197 M8 GNG G3[Golgi]  (Golgi)

8020. KLMA 80197 M8 GLNG Golgi N linked glycosylation II sec Mnn1p Mnn2p Mnn5p complex
   9 GDP-alpha-D-mannose[Golgi] + KLMA 80197 M8 GNG G3[Golgi] → 9 GDP[Golgi] + KLMA 80197 M8 GNG G4[Golgi]  (Golgi)

8021. KLMA_80197_M8_GNG_G4 Mature
   KLMA 80197 M8 GNG G4[Golgi] → KLMA 80197 M8 GNG G4 mature[Golgi]  (Golgi)

8022. KLMA_80204_ERAD2B
   KLMA_80204_misf → KLMA_80204_misf_G1  (endoplasmic reticulum)

8023. KLMA_80204_ER no real function3
   KLMA_80204_misf_G1 → KLMA_80204_misf_G2  (endoplasmic reticulum)

8024. KLMA_80204_ER no real function4
   KLMA_80204_misf_G2 → KLMA_80204_misf_G3  (endoplasmic reticulum)

8025. KLMA 80204 GPImisfoldII
   KLMA_80204_misf_G3 → KLMA_80204_misf_G4  (endoplasmic reticulum)

8026. KLMA 80204 sec Cue1p Ubc6p Ubc7p Hrd1p Hrd3p Der1p complex
   KLMA_80204_misf_G4 → KLMA_80204_misf_G5  (endoplasmic reticulum)

8027. KLMA_80204_ERADM2_sec_Cue1p_Ubc6p_Ubc7p_Doa10p_complex
   KLMA_80204_misf_G4 → KLMA_80204_misf_G5  (endoplasmic reticulum)

8028. KLMA 80204 ERAD sec Dsk2p Rad23p Uba1p complex
   KLMA 80204 misf G6 → KLMA 80204 misfolding  (cytoplasm)

8029. KLMA_80204_degradation_misfolding_c
   KLMA 80204 misfolding → KLMA 80204 subunit  (cytoplasm)

8030. r_KLMA_80204_subunit_degradation
   421 ATP + 421 H2O + KLMA 80204 subunit → 421 H+ + 421 ADP + 421 phosphate + 23 L-glycine + 31 L-serine + 13 L-glutamate + 10 L-glutamine + 9 L-aspartate + 20 L-alanine + 18 L-asparagine + 7 L-arginine + 18 L-threonine + 5 L-cysteine + 4 L-tryptophan + 6 L-methionine + 33 L-leucine + 30 L-valine + 21 L-isoleucine + 25 L-lysine + 10 L-proline + 3 L-histidine + 28 L-phenylalanine + 11 L-tyrosine  (cytoplasm)

8031. KLMA_80204_cycle_accumulation
   KLMA_80204_misf → KLMA_80204_misf2  (endoplasmic reticulum)

8032. KLMA_80204 Mature
   KLMA_80204[Golgi] → KLMA 80204 mature[Golgi]  (Golgi)

8033. KLMA_80208_ERAD2B
   KLMA_80208_misf → KLMA_80208_misf_G1  (endoplasmic reticulum)

8034. KLMA_80208_ER no real function3
   KLMA_80208_misf_G1 → KLMA_80208_misf_G2  (endoplasmic reticulum)

8035. KLMA_80208_ER no real function4
   KLMA_80208_misf_G2 → KLMA_80208_misf_G3  (endoplasmic reticulum)

8036. KLMA 80208 GPImisfoldII
   KLMA_80208_misf_G3 → KLMA_80208_misf_G4  (endoplasmic reticulum)

8037. KLMA_80208_Survaliancecplx formation of misfoled protein_Yos9p_Hrd3p_Hrd1p_Usa1p_Der1p
   KLMA_80208_misf_G4 → KLMA_80208_misf_G5  (endoplasmic reticulum)

8038. KLMA 80208 ERAD sec Dsk2p Rad23p Uba1p complex
   KLMA 80208 misf G6 → KLMA 80208 misfolding  (cytoplasm)

8039. KLMA_80208_degradation_misfolding_c
   KLMA 80208 misfolding → KLMA 80208 subunit  (cytoplasm)

8040. r_KLMA_80208_subunit_degradation
   721 ATP + 721 H2O + KLMA 80208 subunit → 721 H+ + 721 ADP + 721 phosphate + 48 L-glycine + 25 L-serine + 42 L-glutamate + 15 L-glutamine + 39 L-aspartate + 32 L-alanine + 22 L-asparagine + 19 L-arginine + 36 L-threonine + 3 L-cysteine + 12 L-tryptophan + 15 L-methionine + 49 L-leucine + 19 L-valine + 34 L-isoleucine + 41 L-lysine + 35 L-proline + 13 L-histidine + 29 L-phenylalanine + 28 L-tyrosine  (cytoplasm)

8041. KLMA_80208_cycle_accumulation
   KLMA_80208_misf → KLMA_80208_misf2  (endoplasmic reticulum)

8042. KLMA_80208 Mature
   KLMA_80208[Golgi] → KLMA 80208 mature[Golgi]  (Golgi)

8043. KLMA_80221 folding into m
   KLMA 80221 peptide → KLMA 80221 folding  (mitochondrion)

8044. KLMA_80221 Misfolding
   KLMA 80221 folding → KLMA 80221 misfolding  (mitochondrion)

8045. KLMA_80221 Misfolding
   KLMA 80221 misfolding → KLMA 80221 subunit  (mitochondrion)

8046. KLMA 80225 OG M1 ERAD2B
   KLMA_80225_OG_M1_misf → KLMA_80225_OG_M1_misf_G1  (endoplasmic reticulum)

8047. KLMA_80225_OG_M1_ER no real function3
   KLMA_80225_OG_M1_misf_G1 → KLMA_80225_OG_M1_misf_G2  (endoplasmic reticulum)

8048. KLMA_80225_OG_M1_ER no real function4
   KLMA_80225_OG_M1_misf_G2 → KLMA_80225_OG_M1_misf_G3  (endoplasmic reticulum)

8049. KLMA 80225 OG M1 GPImisfoldII
   KLMA_80225_OG_M1_misf_G3 → KLMA_80225_OG_M1_misf_G4  (endoplasmic reticulum)

8050. KLMA_80225_OG_M1_Survaliancecplx formation of misfoled protein_Yos9p_Hrd3p_Hrd1p_Usa1p_Der1p
   KLMA_80225_OG_M1_misf_G4 → KLMA_80225_OG_M1_misf_G5  (endoplasmic reticulum)

8051. KLMA_80225_degradation_misfolding_c
   KLMA 80225 misfolding → KLMA 80225 subunit  (cytoplasm)

8052. r_KLMA_80225_subunit_degradation
   694 ATP + 694 H2O + KLMA 80225 subunit → 694 H+ + 694 ADP + 694 phosphate + 46 L-glycine + 25 L-serine + 42 L-glutamate + 15 L-glutamine + 37 L-aspartate + 31 L-alanine + 20 L-asparagine + 19 L-arginine + 35 L-threonine + 3 L-cysteine + 12 L-tryptophan + 14 L-methionine + 47 L-leucine + 17 L-valine + 33 L-isoleucine + 37 L-lysine + 33 L-proline + 13 L-histidine + 28 L-phenylalanine + 28 L-tyrosine  (cytoplasm)

8053. KLMA 80225 OG M1 cycle accumulation
   KLMA_80225_OG_M1_misf → KLMA_80225_OG_M1_misf2  (endoplasmic reticulum)

8054. KLMA 80225 OG M1 GLOG Golgi O linked manosylation I sec Kre2p ktr1p ktr3p complex
   3 GDP-alpha-D-mannose[Golgi] + KLMA 80225 OG M1[Golgi] → 3 GDP[Golgi] + KLMA 80225 OG M1 GOG G1[Golgi]  (Golgi)

8055. KLMA 80225 OG M1 GLOG Golgi O linked manosylation II sec Mnn1p complex
   2 GDP-alpha-D-mannose[Golgi] + KLMA 80225 OG M1 GOG G1[Golgi] → 2 GDP[Golgi] + KLMA 80225 OG M1 GOG G2[Golgi]  (Golgi)

8056. KLMA_80225_OG_M1_GOG_G2 Mature
   KLMA 80225 OG M1 GOG G2[Golgi] → KLMA 80225 OG M1 GOG G2 mature[Golgi]  (Golgi)

8057. KLMA 80225 OG M1 GOG G2 mature transportFromGolgiToOthercompartment
   KLMA 80225 OG M1 GOG G2 mature[Golgi] → KLMA 80225 folding[Golgi]  (Golgi)

8058. KLMA 80229 M9 ERAD2B
   KLMA_80229_M9_misf → KLMA_80229_M9_misf_G1  (endoplasmic reticulum)

8059. KLMA 80229 M9 GPImisfoldII
   KLMA_80229_M9_misf_G3 → KLMA_80229_M9_misf_G4  (endoplasmic reticulum)

8060. KLMA 80229 M9 sec Cue1p Ubc6p Ubc7p Hrd1p Hrd3p Der1p complex
   KLMA_80229_M9_misf_G4 → KLMA_80229_M9_misf_G5  (endoplasmic reticulum)

8061. KLMA 80229 M9 ERADM2 sec Cue1p Ubc6p Ubc7p Doa10p complex
   KLMA_80229_M9_misf_G4 → KLMA_80229_M9_misf_G5  (endoplasmic reticulum)

8062. KLMA_80229_degradation_misfolding_c
   KLMA 80229 misfolding → KLMA 80229 subunit  (cytoplasm)

8063. r_KLMA_80229_subunit_degradation
   133 ATP + 133 H2O + KLMA 80229 subunit → 133 H+ + 133 ADP + 133 phosphate + 5 L-glycine + 8 L-serine + L-glutamate + 5 L-glutamine + 2 L-aspartate + 6 L-alanine + 7 L-asparagine + 3 L-arginine + 2 L-threonine + L-cysteine + L-methionine + 18 L-leucine + 11 L-valine + 8 L-isoleucine + 5 L-lysine + 3 L-proline + 2 L-histidine + 14 L-phenylalanine + 2 L-tyrosine  (cytoplasm)

8064. KLMA 80229 M9 cycle accumulation
   KLMA_80229_M9_misf → KLMA_80229_M9_misf2  (endoplasmic reticulum)

8065. KLMA 80229 M8 GLNG Golgi N linked glycosylation I sec Och1p complex
   GDP-alpha-D-mannose[Golgi] + KLMA 80229 M8[Golgi] → GDP[Golgi] + KLMA 80229 M8 GNG G1[Golgi]  (Golgi)

8066. KLMA 80229 M8 GLNG Golgi N linked glycosylation II sec MPOLI complex
   GDP-alpha-D-mannose[Golgi] + KLMA 80229 M8 GNG G1[Golgi] → GDP[Golgi] + KLMA 80229 M8 GNG G2[Golgi]  (Golgi)

8067. KLMA 80229 M8 GLNG Golgi N linked glycosylation III sec MPoLII complex
   7.8 GDP-alpha-D-mannose[Golgi] + KLMA 80229 M8 GNG G2[Golgi] → 7.8 GDP[Golgi] + KLMA 80229 M8 GNG G3[Golgi]  (Golgi)

8068. KLMA 80229 M8 GLNG Golgi N linked glycosylation II sec Mnn1p Mnn2p Mnn5p complex
   GDP-alpha-D-mannose[Golgi] + KLMA 80229 M8 GNG G3[Golgi] → GDP[Golgi] + KLMA 80229 M8 GNG G4[Golgi]  (Golgi)

8069. KLMA_80229_M8_GNG_G4 Mature
   KLMA 80229 M8 GNG G4[Golgi] → KLMA 80229 M8 GNG G4 mature[Golgi]  (Golgi)

8070. KLMA_80233 folding into vm
   KLMA_80233_peptide → KLMA_80233_folding  (vacuolar membrane)

8071. KLMA_80233 Misfolding
   KLMA_80233_folding → KLMA_80233_misfolding  (vacuolar membrane)

8072. KLMA_80233 Misfolding
   KLMA_80233_misfolding → KLMA_80233_subunit  (vacuolar membrane)

8073. KLMA 80235 GPI G6 ERAD2B
   KLMA_80235_GPI_G6_misf → KLMA_80235_GPI_G6_misf_G1  (endoplasmic reticulum)

8074. KLMA_80235_GPI_G6_ER no real function3
   KLMA_80235_GPI_G6_misf_G1 → KLMA_80235_GPI_G6_misf_G2  (endoplasmic reticulum)

8075. KLMA_80235_GPI_G6_ER no real function4
   KLMA_80235_GPI_G6_misf_G2 → KLMA_80235_GPI_G6_misf_G3  (endoplasmic reticulum)

8076. KLMA_80235_GPI_G6_Survaliancecplx formation of misfoled protein_Yos9p_Hrd3p_Hrd1p_Usa1p_Der1p
   KLMA_80235_GPI_G6_misf_G4 → KLMA_80235_GPI_G6_misf_G5  (endoplasmic reticulum)

8077. KLMA 80235 GPI G6 ERAD sec Dsk2p Rad23p Uba1p complex
   KLMA 80235 GPI G6 misf G6 → KLMA 80235 misfolding  (cytoplasm)

8078. KLMA_80235_degradation_misfolding_c
   KLMA 80235 misfolding → KLMA 80235 subunit  (cytoplasm)

8079. r_KLMA_80235_subunit_degradation
   339 ATP + 339 H2O + KLMA 80235 subunit → 339 H+ + 339 ADP + 339 phosphate + 7 L-glycine + 19 L-serine + 27 L-glutamate + 25 L-glutamine + 14 L-aspartate + 14 L-alanine + 18 L-asparagine + 13 L-arginine + 17 L-threonine + L-cysteine + 5 L-methionine + 23 L-leucine + 15 L-valine + 24 L-isoleucine + 16 L-lysine + 5 L-proline + 9 L-histidine + 5 L-phenylalanine + 5 L-tyrosine  (cytoplasm)

8080. KLMA 80235 GPI G6 cycle accumulation
   KLMA_80235_GPI_G6_misf → KLMA_80235_GPI_G6_misf2  (endoplasmic reticulum)

8081. KLMA_80235_GPI_G6 Mature
   KLMA 80235 GPI G6[Golgi] → KLMA 80235 GPI G6 mature[Golgi]  (Golgi)

8082. KLMA_80238_ERAD2B
   KLMA_80238_misf → KLMA_80238_misf_G1  (endoplasmic reticulum)

8083. KLMA_80238_ER no real function3
   KLMA_80238_misf_G1 → KLMA_80238_misf_G2  (endoplasmic reticulum)